fatty acid elongation -- saturated in an organism or community that the file does not name
Subsystem of GCA_013393365.1 (dienerlab/2026_strain_course), a genome-scale metabolic model of an organism or community that the file does not name. It holds 88 reactions and 5 genes.

reaction | equation | compartment | EC | gene rule | PMID
rxn05324_c0: Dodecanoyl-[acyl-carrier protein]:malonyl-CoA C-acyltransferase(decarboxylating, oxoacyl- and enoyl-reducing) | H+ + NADH + (2E)-Dodecenoyl-[acp] -> NAD + Dodecanoyl-ACP | cytosol | 1.3.1.9 | AP022321_1_1106 or AP022321_1_1113 | -
rxn05345_c0: dodecanoyl-[acyl-carrier-protein]:malonyl-[acyl-carrier-protein] C-acyltransferase (decarboxylating) | H+ + Dodecanoyl-ACP + Malonyl-acyl-carrierprotein- -> CO2 + 3-oxotetradecanoyl-acp + ACP | cytosol | 2.3.1.179, 2.3.1.41 | AP022321_1_1101 or AP022321_1_1107 | -
rxn05342_c0: (3R)-3-Hydroxytetradecanoyl-[acyl-carrier-protein]:NADP+ oxidoreductase | NADP + HMA <-> H+ + NADPH + 3-oxotetradecanoyl-acp | cytosol | 1.1.1.100 | AP022321_1_1104 | -
rxn05329_c0: (3R)-3-Hydroxybutanoyl-[acyl-carrier-protein] hydro-lyase | (R)-3-Hydroxybutanoyl-[acyl-carrier protein] -> H2O + But-2-enoyl-[acyl-carrier protein] | cytosol | 4.2.1.59 | - | -
rxn05322_c0: Butyryl-[acyl-carrier protein]:malonyl-CoA C-acyltransferase(decarboxylating, oxoacyl- and enoyl-reducing) | H+ + NADH + But-2-enoyl-[acyl-carrier protein] -> NAD + Butyryl-ACP | cytosol | 1.3.1.9 | AP022321_1_1106 or AP022321_1_1113 | -
rxn05346_c0: butyryl-[acyl-carrier protein]:malonyl-[acyl-carrier-protein] C-acyltransferase (decarboxylating) | H+ + Butyryl-ACP + Malonyl-acyl-carrierprotein- -> CO2 + 3-Oxohexanoyl-[acp] + ACP | cytosol | 2.3.1.179, 2.3.1.41 | AP022321_1_1101 or AP022321_1_1107 | -
rxn05337_c0: (3R)-3-Hydroxyhexanoyl-[acyl-carrier-protein]:NADP+ oxidoreductase | NADP + D-3-Hydroxyhexanoyl-[acp] <-> H+ + NADPH + 3-Oxohexanoyl-[acp] | cytosol | 1.1.1.100 | AP022321_1_1104 | -
rxn05353_c0: Butyryl-[acyl-carrier protein]:malonyl-CoA C-acyltransferase(decarboxylating, oxoacyl- and enoyl-reducing and thioester-hydrolysing) | H+ + NADPH + But-2-enoyl-[acyl-carrier protein] -> NADP + Butyryl-ACP | cytosol | 1.3.1.10, 1.3.1.104, 1.3.1.39 | AP022321_1_1106 or AP022321_1_1113 | -
rxn07981_c0: 3-hydroxyacyl-[acyl-carrier-protein] dehydratase (n-C4:0) | (R)-3-Hydroxyacyl-[acyl-carrier protein] <-> H2O + But-2-enoyl-[acyl-carrier protein] | cytosol | 4.2.1.59 | - | -
rxn05330_c0: (3R)-3-Hydroxybutanoyl-[acyl-carrier-protein] hydro-lyase | D-3-Hydroxyhexanoyl-[acp] <-> H2O + (2E)-Hexenoyl-[acp] | cytosol | 4.2.1.59 | - | -
rxn05326_c0: Hexanoyl-[acyl-carrier protein]:malonyl-CoA C-acyltransferase(decarboxylating, oxoacyl- and enoyl-reducing) | H+ + NADH + (2E)-Hexenoyl-[acp] -> NAD + Hexanoyl-ACP | cytosol | 1.3.1.9 | AP022321_1_1106 or AP022321_1_1113 | -
rxn05350_c0: hexanoyl-[acyl-carrier protein]:malonyl-[acyl-carrier-protein] C-acyltransferase (decarboxylating) | H+ + Hexanoyl-ACP + Malonyl-acyl-carrierprotein- -> CO2 + 3-oxooctanoyl-acp + ACP | cytosol | 2.3.1.179, 2.3.1.41 | AP022321_1_1101 or AP022321_1_1107 | -
rxn05341_c0: (3R)-3-Hydroxyoctanoyl-[acyl-carrier-protein]:NADP+ oxidoreductase | NADP + (R)-3-Hydroxyoctanoyl-[acyl-carrier protein] <-> H+ + NADPH + 3-oxooctanoyl-acp | cytosol | 1.1.1.100 | AP022321_1_1104 | -
rxn05357_c0: Hexanoyl-[acyl-carrier protein]:oxoacyl- and enoyl-reducing and thioester-hydrolysing) | H+ + NADPH + (2E)-Hexenoyl-[acp] -> NADP + Hexanoyl-ACP | cytosol | 1.3.1.10, 1.3.1.104, 1.3.1.39 | AP022321_1_1106 or AP022321_1_1113 | -
rxn05332_c0: (3R)-3-Hydroxypalmitoyl-[acyl-carrier-protein] hydro-lyase | R-3-hydroxypalmitoyl-acyl-carrierprotein- <-> H2O + (2E)-Hexadecenoyl-[acp] | cytosol | 4.2.1.59 | - | -
rxn05328_c0: Hexadecanoyl-[acyl-carrier protein]:malonyl-CoA C-acyltransferase(decarboxylating, oxoacyl- and enoyl-reducing) | H+ + NADH + (2E)-Hexadecenoyl-[acp] -> NAD + hexadecanoyl-acp | cytosol | 1.3.1.9 | AP022321_1_1106 or AP022321_1_1113 | -
rxn05354_c0: Hexadecanoyl-[acyl-carrier protein:malonyl-CoA C-acyltransferase(decarboxylating, oxoacyl- and enoyl-reducing and thioester-hydrolysing) | H+ + NADPH + (2E)-Hexadecenoyl-[acp] -> NADP + hexadecanoyl-acp | cytosol | 1.3.1.10, 1.3.1.104, 1.3.1.39 | AP022321_1_1106 or AP022321_1_1113 | -
rxn08392_c0: trans hexadecenoyl-[acp] reductase | H+ + NADH + (2E)-Hexadecenoyl-[acp] -> NAD + Palmitoyl-ACP | cytosol | 1.3.1.9 | AP022321_1_1106 or AP022321_1_1113 | -
rxn08001_c0: 3-oxoacyl-[acyl-carrier-protein] synthase (n-C18:0) | H+ + Malonyl-acyl-carrierprotein- + Palmitoyl-ACP -> CO2 + ACP + 3-Oxooctadecanoyl-[acyl-carrier protein] | cytosol | 2.3.1.179, 2.3.1.41 | AP022321_1_1101 | -
rxn07992_c0: 3-oxoacyl-[acyl-carrier-protein] reductase (n-C18:0) | H+ + NADPH + 3-Oxooctadecanoyl-[acyl-carrier protein] <-> NADP + R-3-Hydroxyoctadecanoyl-acyl-carrierprotein- | cytosol | 1.1.1.100 | AP022321_1_1104 | -
rxn07979_c0: 3-hydroxyacyl-[acyl-carrier-protein] dehydratase (n-C18:0) | R-3-Hydroxyoctadecanoyl-acyl-carrierprotein- -> H2O + trans-octadec-2-enoyl-[acyl-carrier protein] | cytosol | 4.2.1.59 | - | -
rxn08393_c0: trans hexadecenoyl-[acp] reductase (NADPH, B-specific) | H+ + NADPH + (2E)-Hexadecenoyl-[acp] <-> NADP + Palmitoyl-ACP | cytosol | 1.3.1.10, 1.3.1.104, 1.3.1.39 | AP022321_1_1106 or AP022321_1_1113 | -
rxn05334_c0: (3R)-3-Hydroxybutanoyl-[acyl-carrier-protein] hydro-lyase | (R)-3-Hydroxyoctanoyl-[acyl-carrier protein] -> H2O + (2E)-Octenoyl-[acp] | cytosol | 4.2.1.59 | - | -
rxn05325_c0: Octanoyl-[acyl-carrier protein]:malonyl-CoA C-acyltransferase(decarboxylating, oxoacyl- and enoyl-reducing) | H+ + NADH + (2E)-Octenoyl-[acp] -> NAD + Octanoyl-ACP | cytosol | 1.3.1.9 | AP022321_1_1106 or AP022321_1_1113 | -
rxn05343_c0: Octanoyl-[acyl-carrier protein]:malonyl-[acyl-carrier-protein] C-acyltransferase (decarboxylating) | H+ + Octanoyl-ACP + Malonyl-acyl-carrierprotein- -> CO2 + 3-oxodecanoyl-acp + ACP | cytosol | 2.3.1.179, 2.3.1.41 | AP022321_1_1101 or AP022321_1_1107 | -
rxn05338_c0: (3R)-3-Hydroxydecanoyl-[acyl-carrier-protein]:NADP+ oxidoreductase | H+ + NADPH + 3-oxodecanoyl-acp -> NADP + (R)-3-Hydroxydecanoyl-[acyl-carrier protein] | cytosol | 1.1.1.100 | AP022321_1_1104 | -
rxn05333_c0: (3R)-3-Hydroxybutanoyl-[acyl-carrier-protein] hydro-lyase | (R)-3-Hydroxydecanoyl-[acyl-carrier protein] <-> H2O + (2E)-Decenoyl-[acp] | cytosol | 4.2.1.59 | - | -
rxn05327_c0: Decanoyl-[acyl-carrier protein]:malonyl-CoA C-acyltransferase(decarboxylating, oxoacyl- and enoyl-reducing) | H+ + NADH + (2E)-Decenoyl-[acp] -> NAD + Decanoyl-ACP | cytosol | 1.3.1.9 | AP022321_1_1106 or AP022321_1_1113 | -
rxn05348_c0: Decanoyl-[acyl-carrier protein]:malonyl-[acyl-carrier-protein] C-acyltransferase (decarboxylating) | H+ + Decanoyl-ACP + Malonyl-acyl-carrierprotein- -> CO2 + 3-oxododecanoyl-acp + ACP | cytosol | 2.3.1.179, 2.3.1.41 | AP022321_1_1101 or AP022321_1_1107 | -
rxn05340_c0: (3R)-3-Hydroxydodecanoyl-[acyl-carrier-protein]:NADP+ oxidoreductase | NADP + D-3-Hydroxydodecanoyl-[acp] <-> H+ + NADPH + 3-oxododecanoyl-acp | cytosol | 1.1.1.100 | AP022321_1_1104 | -
rxn05356_c0: Decanoyl-[acyl-carrier protein]:malonyl-CoA C-acyltransferase(decarboxylating, oxoacyl- and enoyl-reducing and thioester-hydrolysing) | H+ + NADPH + (2E)-Decenoyl-[acp] -> NADP + Decanoyl-ACP | cytosol | 1.3.1.10, 1.3.1.104, 1.3.1.39 | AP022321_1_1106 or AP022321_1_1113 | -
rxn05352_c0: Octanoyl-[acyl-carrier protein]:malonyl-CoA C-acyltransferase(decarboxylating, oxoacyl- and enoyl-reducing and thioester-hydrolysing) | H+ + NADPH + (2E)-Octenoyl-[acp] -> NADP + Octanoyl-ACP | cytosol | 1.3.1.10, 1.3.1.104, 1.3.1.39 | AP022321_1_1106 or AP022321_1_1113 | -
rxn05335_c0: (3R)-3-Hydroxypalmitoyl-[acyl-carrier-protein] hydro-lyase | HMA <-> H2O + (2E)-Tetradecenoyl-[acp] | cytosol | 4.2.1.59 | - | -
rxn05323_c0: Tetradecanoyl-[acyl-carrier protein]:malonyl-CoA C-acyltransferase(decarboxylating, oxoacyl- and enoyl-reducing) | H+ + NADH + (2E)-Tetradecenoyl-[acp] -> NAD + Myristoyl-ACP | cytosol | 1.3.1.9 | AP022321_1_1106 or AP022321_1_1113 | -
rxn05344_c0: Tetradecanoyl-[acyl-carrier protein]:malonyl-[acyl-carrier-protein] C-acyltransferase (decarboxylating) | H+ + Myristoyl-ACP + Malonyl-acyl-carrierprotein- -> CO2 + 3-oxohexadecanoyl-acp + ACP | cytosol | 2.3.1.179, 2.3.1.41 | AP022321_1_1101 or AP022321_1_1107 | -
rxn05336_c0: (3R)-3-Hydroxypalmitoyl-[acyl-carrier-protein]:NADP+ oxidoreductase | NADP + R-3-hydroxypalmitoyl-acyl-carrierprotein- <-> H+ + NADPH + 3-oxohexadecanoyl-acp | cytosol | 1.1.1.100 | AP022321_1_1104 | -
rxn05351_c0: Tetradecanoyl-[acyl-carrier protein]:malonyl-CoA C-acyltransferase(decarboxylating, oxoacyl- and enoyl-reducing and thioester-hydrolysing) | H+ + NADPH + (2E)-Tetradecenoyl-[acp] -> NADP + Myristoyl-ACP | cytosol | 1.3.1.10, 1.3.1.104, 1.3.1.39 | AP022321_1_1106 or AP022321_1_1113 | -
rxn05339_c0: (3R)-3-Hydroxybutanoyl-[acyl-carrier protein]:NADP+ oxidoreductase | NADP + (R)-3-Hydroxybutanoyl-[acyl-carrier protein] <-> H+ + NADPH + Acetoacetyl-ACP | cytosol | 1.1.1.100 | AP022321_1_1104 | -
rxn05347_c0: Acyl-[acyl-carrier-protein]:malonyl-[acyl-carrier-protein] C-acyltransferase (decarboxylating) | H+ + Malonyl-acyl-carrierprotein- + Acetyl-ACP -> CO2 + Acetoacetyl-ACP + ACP | cytosol | 2.3.1.179, 2.3.1.41 | AP022321_1_1101 or AP022321_1_1107 | -
rxn05355_c0: Dodecanoyl-[acyl-carrier protein]: malonyl-CoA C-acyltransferase(decarboxylating, oxoacyl- and enoyl-reducing and thioester-hydrolysing) | H+ + NADPH + (2E)-Dodecenoyl-[acp] -> NADP + Dodecanoyl-ACP | cytosol | 1.3.1.10, 1.3.1.104, 1.3.1.39 | AP022321_1_1106 or AP022321_1_1113 | -
rxn05360_c0: 4-methyl-3-oxo-hexanoyl-ACP:NADP+ oxidoreductase | H+ + NADPH + 4-methyl-3-oxo-hexanoyl-ACP <-> NADP + 4-methyl-3-hydroxy-hexanoyl-ACP | cytosol | 1.1.1.100 | AP022321_1_1104 | -
rxn05364_c0: 6-methyl-3-oxo-octanoyl-ACP:NADP+ oxidoreductase | H+ + NADPH + 6-methyl-3-oxo-octanoyl-ACP <-> NADP + 6-methyl-3-hydroxy-octanoyl-ACP | cytosol | 1.1.1.100 | AP022321_1_1104 | -
rxn05368_c0: 8-methyl-3-oxo-decanoyl-ACP:NADP+ oxidoreductase | H+ + NADPH + 8-methyl-3-oxo-decanoyl-ACP <-> NADP + 8-methyl-3-hydroxy-decanoyl-ACP | cytosol | 1.1.1.100 | AP022321_1_1104 | -
rxn05372_c0: 10-methyl-3-oxo-dodecanoyl-ACP:NADP+ oxidoreductase | H+ + NADPH + 10-methyl-3-oxo-dodecanoyl-ACP <-> NADP + 10-methyl-3-hydroxy-dodecanoyl-ACP | cytosol | 1.1.1.100 | AP022321_1_1104 | -
rxn05376_c0: 12-methyl-3-oxo-tetra-decanoyl-ACP:NADP+ oxidoreductase | H+ + NADPH + 12-methyl-3-oxo-tetra-decanoyl-ACP <-> NADP + 12-methyl-3-hydroxy-tetra-decanoyl-ACP | cytosol | 1.1.1.100 | AP022321_1_1104 | -
rxn05380_c0: 14-methyl-3-oxo-hexa-decanoyl-ACP:NADP+ oxidoreductase | H+ + NADPH + 14-methyl-3-oxo-hexa-decanoyl-ACP <-> NADP + 14-methyl-3-hydroxy-hexa-decanoyl-ACP | cytosol | 1.1.1.100 | AP022321_1_1104 | -
rxn05385_c0: 5-methyl-3-oxo-hexanoyl-ACP:NADP+ oxidoreductase | H+ + NADPH + 5-methyl-3-oxo-hexanoyl-ACP <-> NADP + 5-methyl-3-hydroxy-hexanoyl-ACP | cytosol | 1.1.1.100 | AP022321_1_1104 | -
rxn05389_c0: 7-methyl-3-oxo-octanoyl-ACP:NADP+ oxidoreductase | H+ + NADPH + 7-methyl-3-oxo-octanoyl-ACP <-> NADP + 7-methyl-3-hydroxy-octanoyl-ACP | cytosol | 1.1.1.100 | AP022321_1_1104 | -
rxn05393_c0: 9-methyl-3-oxo-decanoyl-ACP:NADP+ oxidoreductase | H+ + NADPH + 9-methyl-3-oxo-decanoyl-ACP <-> NADP + 9-methyl-3-hydroxy-decanoyl-ACP | cytosol | 1.1.1.100 | AP022321_1_1104 | -
rxn05397_c0: 11-methyl-3-oxo-dodecanoyl-ACP:NADP+ oxidoreductase | H+ + NADPH + 11-methyl-3-oxo-dodecanoyl-ACP <-> NADP + 11-methyl-3-hydroxy-dodecanoyl-ACP | cytosol | 1.1.1.100 | AP022321_1_1104 | -
rxn05401_c0: 13-methyl-3-oxo-tetra-decanoyl-ACP:NADP+ oxidoreductase | H+ + NADPH + 13-methyl-3-oxo-tetra-decanoyl-ACP <-> NADP + 13-methyl-3-hydroxy-tetra-decanoyl-ACP | cytosol | 1.1.1.100 | AP022321_1_1104 | -
rxn05405_c0: 15-methyl-3-oxo-hexa-decanoyl-ACP:NADP+ oxidoreductase | H+ + NADPH + 15-methyl-3-oxo-hexa-decanoyl-ACP <-> NADP + 15-methyl-3-hydroxy-hexa-decanoyl-ACP | cytosol | 1.1.1.100 | AP022321_1_1104 | -
rxn05410_c0: 4-methyl-3-oxo-pentanoyl-ACP:NADP+ oxidoreductase | H+ + NADPH + 4-methyl-3-oxo-pentanoyl-ACP <-> NADP + 4-methyl-3-hydroxy-pentanoyl-ACP | cytosol | 1.1.1.100 | AP022321_1_1104 | -
rxn05414_c0: 6-methyl-3-oxo-heptanoyl-ACP:NADP+ oxidoreductase | H+ + NADPH + 6-methyl-3-oxo-heptanoyl-ACP <-> NADP + 6-methyl-3-hydroxy-heptanoyl-ACP | cytosol | 1.1.1.100 | AP022321_1_1104 | -
rxn05418_c0: 8-methyl-3-oxo-nonanoyl-ACP:NADP+ oxidoreductase | H+ + NADPH + 8-methyl-3-oxo-nonanoyl-ACP <-> NADP + 8-methyl-3-hydroxy-nonanoyl-ACP | cytosol | 1.1.1.100 | AP022321_1_1104 | -
rxn05422_c0: 10-methyl-3-oxo-undecanoyl-ACP:NADP+ oxidoreductase | H+ + NADPH + 10-methyl-3-oxo-undecanoyl-ACP <-> NADP + 10-methyl-3-hydroxy-undecanoyl-ACP | cytosol | 1.1.1.100 | AP022321_1_1104 | -
rxn05426_c0: 12-methyl-3-oxo-tridecanoyl-ACP:NADP+ oxidoreductase | H+ + NADPH + 12-methyl-3-oxo-tridecanoyl-ACP <-> NADP + 12-methyl-3-hydroxy-tridecanoyl-ACP | cytosol | 1.1.1.100 | AP022321_1_1104 | -
rxn05430_c0: 14-methyl-3-oxo-pentadecanoyl-ACP:NADP+ oxidoreductase | H+ + NADPH + 14-methyl-3-oxo-pentadecanoyl-ACP <-> NADP + 14-methyl-3-hydroxy-pentadecanoyl-ACP | cytosol | 1.1.1.100 | AP022321_1_1104 | -
rxn05461_c0: 3-Hydroxyoctodecanoyl-ACP:NADP+ oxidoreductase | H+ + NADPH + 3-Oxooctodecanoyl-ACP <-> NADP + 3-Hydroxyoctodecanoyl-ACP | cytosol | 1.1.1.100 | AP022321_1_1104 | -
rxn05994_c0: acyl-[acyl-carrier-protein]:NAD+ oxidoreductase | H+ + NADH + trans-2,3-Dehydroacyl-[acyl-carrier protein] -> NAD + Acyl-[acyl-carrier protein] | cytosol | 1.3.1.9 | AP022321_1_1106 or AP022321_1_1113 | -
rxn05995_c0: Acyl-[acyl-carrier protein]:NADP+ oxidoreductase (A-specific) | H+ + NADPH + trans-2,3-Dehydroacyl-[acyl-carrier protein] -> NADP + Acyl-[acyl-carrier protein] | cytosol | 1.3.1.10, 1.3.1.104, 1.3.1.39 | AP022321_1_1106 or AP022321_1_1113 | -
rxn06698_c0: (3R)-3-Hydroxypalmitoyl-[acyl-carrier protein] hydro-lyase | R-3-hydroxypalmitoyl-acyl-carrierprotein- <-> H2O + 2-Hexadecenoyl-[acyl-carrier protein] | cytosol | 4.2.1.59 | - | -
rxn07579_c0: rxn07579 | H+ + NADH + (2E)-Octadecenoyl-[acp] -> NAD + Stearoyl-[acyl-carrier protein] | cytosol | 1.3.1.9 | AP022321_1_1106 or AP022321_1_1113 | -
rxn07997_c0: 3-oxoacyl-[acyl-carrier-protein] synthase (n-C12:1) | H+ + Malonyl-acyl-carrierprotein- + cis-dec-3-enoyl-[acyl-carrier protein] -> CO2 + ACP + 3-oxo-cis-dodec-5-enoyl-[acyl-carrier protein] | cytosol | 2.3.1.179, 2.3.1.41 | AP022321_1_1101 | -
rxn07987_c0: 3-oxoacyl-[acyl-carrier-protein] reductase (n-C12:1) | H+ + NADPH + 3-oxo-cis-dodec-5-enoyl-[acyl-carrier protein] <-> NADP + (R)-3-hydroxy-cis-dodec-5-enoyl-[acyl-carrier protein] | cytosol | 1.1.1.100 | AP022321_1_1104 | -
rxn07976_c0: 3-hydroxyacyl-[acyl-carrier-protein] dehydratase (n-C12:1) | (R)-3-hydroxy-cis-dodec-5-enoyl-[acyl-carrier protein] -> H2O + trans-3-cis-5-dodecenoyl-[acyl-carrier protein] | cytosol | 4.2.1.59 | - | -
rxn08386_c0: enoyl-[acyl-carrier-protein] reductase (NADH) (n-C12:1) | H+ + NADH + trans-3-cis-5-dodecenoyl-[acyl-carrier protein] <-> NAD + cis-dodec-5-enoyl-[acyl-carrier protein] | cytosol | 1.3.1.9 | AP022321_1_1106 or AP022321_1_1113 | -
rxn07998_c0: 3-oxoacyl-[acyl-carrier-protein] synthase (n-C14:1) | H+ + Malonyl-acyl-carrierprotein- + cis-dodec-5-enoyl-[acyl-carrier protein] -> CO2 + ACP + 3-oxo-cis-myristol-7-eoyl-[acyl-carrier protein] | cytosol | 2.3.1.179, 2.3.1.41 | AP022321_1_1101 | -
rxn07989_c0: 3-oxoacyl-[acyl-carrier-protein] reductase (n-C14:1) | H+ + NADPH + 3-oxo-cis-myristol-7-eoyl-[acyl-carrier protein] <-> NADP + (R)-3-hydroxy-cis-myristol-7-eoyl-[acyl-carrier protein] | cytosol | 1.1.1.100 | AP022321_1_1104 | -
rxn07977_c0: 3-hydroxyacyl-[acyl-carrier-protein] dehydratase (n-C14:1) | (R)-3-hydroxy-cis-myristol-7-eoyl-[acyl-carrier protein] -> H2O + trans-3-cis-7-myristoleoyl-[acyl-carrier protein] | cytosol | 4.2.1.59 | - | -
rxn08390_c0: enoyl-[acyl-carrier-protein] reductase (NADH) (n-C14:1) | H+ + NADH + trans-3-cis-7-myristoleoyl-[acyl-carrier protein] <-> NAD + Tetradecenoyl-ACP | cytosol | 1.3.1.9 | AP022321_1_1106 or AP022321_1_1113 | -
rxn08000_c0: 3-oxoacyl-[acyl-carrier-protein] synthase (n-C16:1) | H+ + Malonyl-acyl-carrierprotein- + Tetradecenoyl-ACP -> CO2 + ACP + 3-oxo-cis-palm-9-eoyl-[acyl-carrier protein] | cytosol | 2.3.1.179, 2.3.1.41 | AP022321_1_1101 | -
rxn07991_c0: 3-oxoacyl-[acyl-carrier-protein] reductase (n-C16:1) | H+ + NADPH + 3-oxo-cis-palm-9-eoyl-[acyl-carrier protein] <-> NADP + (R)-3-hydroxy-cis-palm-9-eoyl-[acyl-carrier protein] | cytosol | 1.1.1.100 | AP022321_1_1104 | -
rxn07978_c0: 3-hydroxyacyl-[acyl-carrier-protein] dehydratase (n-C16:1) | (R)-3-hydroxy-cis-palm-9-eoyl-[acyl-carrier protein] -> H2O + trans-3-cis-9-palmitoleoyl-[acyl-carrier protein] | cytosol | 4.2.1.59 | - | -
rxn08394_c0: enoyl-[acyl-carrier-protein] reductase (NADH) (n-C16:1) | H+ + NADH + trans-3-cis-9-palmitoleoyl-[acyl-carrier protein] <-> NAD + Hexadecenoyl-ACP | cytosol | 1.3.1.9 | AP022321_1_1106 or AP022321_1_1113 | -
rxn08002_c0: 3-oxoacyl-[acyl-carrier-protein] synthase (n-C18:1) | H+ + Malonyl-acyl-carrierprotein- + Hexadecenoyl-ACP -> CO2 + ACP + 3-oxo-cis-vacc-11-enoyl-[acyl-carrier protein] | cytosol | 2.3.1.179, 2.3.1.41 | AP022321_1_1101 | -
rxn07993_c0: 3-oxoacyl-[acyl-carrier-protein] reductase (n-C18:1) | H+ + NADPH + 3-oxo-cis-vacc-11-enoyl-[acyl-carrier protein] <-> NADP + (R)-3-hydroxy-cis-vacc-11-enoyl-[acyl-carrier protein] | cytosol | 1.1.1.100 | AP022321_1_1104 | -
rxn07980_c0: 3-hydroxyacyl-[acyl-carrier-protein] dehydratase (n-C18:1) | (R)-3-hydroxy-cis-vacc-11-enoyl-[acyl-carrier protein] -> H2O + trans-3-cis-11-vacceoyl-[acyl-carrier protein] | cytosol | 4.2.1.59 | - | -
rxn08398_c0: enoyl-[acyl-carrier-protein] reductase (NADH) (n-C18:1) | H+ + NADH + trans-3-cis-11-vacceoyl-[acyl-carrier protein] <-> NAD + Octadecenoyl-ACP | cytosol | 1.3.1.9 | AP022321_1_1106 or AP022321_1_1113 | -
rxn08399_c0: enoyl-[acyl-carrier-protein] reductase (NADPH) (n-C18:1) | H+ + NADPH + trans-3-cis-11-vacceoyl-[acyl-carrier protein] <-> NADP + Octadecenoyl-ACP | cytosol | 1.3.1.10, 1.3.1.104, 1.3.1.39 | AP022321_1_1106 or AP022321_1_1113 | -
rxn08395_c0: enoyl-[acyl-carrier-protein] reductase (NADPH) (n-C16:1) | H+ + NADPH + trans-3-cis-9-palmitoleoyl-[acyl-carrier protein] <-> NADP + Hexadecenoyl-ACP | cytosol | 1.3.1.10, 1.3.1.104, 1.3.1.39 | AP022321_1_1106 or AP022321_1_1113 | -
rxn08391_c0: enoyl-[acyl-carrier-protein] reductase (NADPH) (n-C14:1) | H+ + NADPH + trans-3-cis-7-myristoleoyl-[acyl-carrier protein] <-> NADP + Tetradecenoyl-ACP | cytosol | 1.3.1.10, 1.3.1.104, 1.3.1.39 | AP022321_1_1106 or AP022321_1_1113 | -
rxn08387_c0: enoyl-[acyl-carrier-protein] reductase (NADPH) (n-C12:1) | H+ + NADPH + trans-3-cis-5-dodecenoyl-[acyl-carrier protein] <-> NADP + cis-dodec-5-enoyl-[acyl-carrier protein] | cytosol | 1.3.1.10, 1.3.1.104, 1.3.1.39 | AP022321_1_1106 or AP022321_1_1113 | -
rxn13667_c0: b-ketoacyl synthetase (Iso-C14:0) | 12 H+ + 8 NADPH + 4 Malonyl-acyl-carrierprotein- + Iso-C6:0 ACP -> 4 H2O + 4 CO2 + 8 NADP + 4 ACP + Iso-C14:0 ACP | cytosol | 2.3.1.179, 2.3.1.41 | AP022321_1_1101 | -
rxn13668_c0: b-ketoacyl synthetase (Iso-C15:0) | 12 H+ + 8 NADPH + 4 Malonyl-acyl-carrierprotein- + Iso-C7:0 ACP -> 4 H2O + 4 CO2 + 8 NADP + 4 ACP + iso-C15:0 ACP | cytosol | 2.3.1.179, 2.3.1.41 | AP022321_1_1101 | -
rxn13669_c0: b-ketoacyl synthetase (C15:0) | 15 H+ + 10 NADPH + 5 Malonyl-acyl-carrierprotein- + Fatty Acid (n-C5:0 ACP) -> 5 H2O + 5 CO2 + 10 NADP + 5 ACP + pentadecanoyl-ACP (n-C15:0ACP) | cytosol | 2.3.1.179, 2.3.1.41 | AP022321_1_1101 | -
rxn13671_c0: b-ketoacyl synthetase (Iso-C16:0) | 15 H+ + 10 NADPH + 5 Malonyl-acyl-carrierprotein- + Iso-C6:0 ACP -> 5 H2O + 5 CO2 + 10 NADP + 5 ACP + Iso-C16:0 ACP | cytosol | 2.3.1.179, 2.3.1.41 | AP022321_1_1101 | -
rxn13673_c0: b-ketoacyl synthetase (C17:0) | 18 H+ + 12 NADPH + 6 Malonyl-acyl-carrierprotein- + Fatty Acid (n-C5:0 ACP) -> 6 H2O + 6 CO2 + 12 NADP + 6 ACP + heptadecanoyl-ACP (n-C17:0ACP) | cytosol | 2.3.1.179, 2.3.1.41 | AP022321_1_1101 | -